# Metabolic pathways - Aminobacter aminovorans (part 4 of 10)
KEGG pathway aak01100
Organism: Aminobacter aminovorans (Prokaryotes > Bacteria > Alphaproteobacteria > Aminobacter)
Genes are placed on KEGG's reference pathway by orthology. The organism may not use every step.

[Cysteine biosynthesis, serine => cysteine (module M00021, complete in this genome)]
1. L-Serine <=> O-Acetyl-L-serine. L-Serine + Acetyl-CoA <=> O-Acetyl-L-serine + CoA (R00586, EC 2.3.1.30). Catalysed by serine O-acetyltransferase: AA2016_3286.
2. O-Acetyl-L-serine + Hydrogen sulfide <=> L-Cysteine. O-Acetyl-L-serine + Hydrogen sulfide <=> L-Cysteine + Acetate (R00897, EC 2.5.1.47). Catalysed by cysteine synthase: AA2016_0069, AA2016_1137, AA2016_3448.

[Polyamine biosynthesis, arginine => ornithine => putrescine (module M00134, complete in this genome)]
1. L-Arginine <=> L-Ornithine. L-Arginine + H2O <=> L-Ornithine + Urea (R00551, EC 3.5.3.1). Catalysed by arginase: AA2016_0896.
2. L-Ornithine <=> Putrescine. L-Ornithine <=> Putrescine + CO2 (R00670, EC 4.1.1.17). Catalysed by ornithine decarboxylase: AA2016_2063, AA2016_2785.

[GABA biosynthesis, eukaryotes, putrescine => GABA (module M00135, complete in this genome)]
1. Putrescine <=> N-Acetylputrescine. Reaction R01156. No gene is listed for this step.
2. N-Acetylputrescine <=> N4-Acetylaminobutanal. N-Acetylputrescine + H2O + Oxygen <=> N4-Acetylaminobutanal + Ammonia + Hydrogen peroxide (R04025, EC 1.4.3.4). Catalysed by monoamine oxidase: AA2016_0835, AA2016_3062.
3. N4-Acetylaminobutanal <=> 4-Acetamidobutanoate. N4-Acetylaminobutanal + NAD+ + H2O <=> 4-Acetamidobutanoate + NADH + H+ (R05050, EC 1.2.1.3). Catalysed by aldehyde dehydrogenase (NAD+): AA2016_0470, AA2016_1131, AA2016_1866, AA2016_4111, AA2016_5420, AA2016_6178.
4. 4-Acetamidobutanoate <=> 4-Aminobutanoate. Reaction R01987. No gene is listed for this step.

[Glutathione biosynthesis, glutamate => glutathione (module M00118, complete in this genome)]
1. L-Glutamate <=> gamma-L-Glutamyl-L-cysteine. ATP + L-Glutamate + L-Cysteine <=> ADP + Orthophosphate + gamma-L-Glutamyl-L-cysteine (R00894, EC 6.3.2.2). Catalysed by glutamate---cysteine ligase: AA2016_5163.
2. gamma-L-Glutamyl-L-cysteine <=> Glutathione. ATP + gamma-L-Glutamyl-L-cysteine + Glycine <=> ADP + Orthophosphate + Glutathione (R00497, EC 6.3.2.3). Catalysed by glutathione synthase: AA2016_0719, AA2016_6368.

[Phosphate acetyltransferase-acetate kinase pathway, acetyl-CoA => acetate (module M00579, complete in this genome)]
1. Acetyl-CoA <=> Acetyl phosphate. Acetyl-CoA + Orthophosphate <=> CoA + Acetyl phosphate (R00230, EC 2.3.1.8). Catalysed by phosphate acetyltransferase: AA2016_5609.
2. Acetyl phosphate <=> Acetate. ATP + Acetate <=> ADP + Acetyl phosphate (R00315, EC 2.7.2.1). Catalysed by acetate kinase: AA2016_3251.

[CAM (Crassulacean acid metabolism), light (module M00169, complete in this genome)]
1. (S)-Malate <=> Pyruvate + CO2. (S)-Malate + NADP+ <=> Pyruvate + CO2 + NADPH + H+ (R00216, EC 1.1.1.40). Catalysed by malate dehydrogenase (oxaloacetate-decarboxylating)(NADP+): AA2016_0523, AA2016_3883.
2. Pyruvate <=> Phosphoenolpyruvate. ATP + Pyruvate + Orthophosphate <=> AMP + Phosphoenolpyruvate + Diphosphate (R00206, EC 2.7.9.1). Catalysed by pyruvate, orthophosphate dikinase: AA2016_4773.

[Proline degradation, proline => glutamate (module M00970, complete in this genome)]
1. L-Proline <=> (S)-1-Pyrroline-5-carboxylate. L-Proline + Quinone <=> (S)-1-Pyrroline-5-carboxylate + Hydroquinone (R01253, EC 1.5.5.2). Catalysed by RHH-type transcriptional regulator, proline utilization regulon repressor / proline dehydrogenase / delta 1-pyrroline-5-carboxylate dehydrogenase: AA2016_3078.
2. (S)-1-Pyrroline-5-carboxylate <=> L-Glutamate 5-semialdehyde. L-Glutamate 5-semialdehyde <=> (S)-1-Pyrroline-5-carboxylate + H2O (R03314). Non-enzymatic.
3. L-Glutamate 5-semialdehyde <=> L-Glutamate. L-Glutamate 5-semialdehyde + NADP+ + H2O <=> L-Glutamate + NADPH + H+ (R13148, EC 1.2.1.88). Catalysed by RHH-type transcriptional regulator, proline utilization regulon repressor / proline dehydrogenase / delta 1-pyrroline-5-carboxylate dehydrogenase: AA2016_3078.

[GDP-L-Fuc biosynthesis, GDP-Man => GDP-L-Fuc (module M01016, complete in this genome)]
1. GDP-mannose <=> GDP-4-dehydro-6-deoxy-D-mannose. GDP-mannose <=> GDP-4-dehydro-6-deoxy-D-mannose + H2O (R00888, EC 4.2.1.47). Catalysed by GDPmannose 4,6-dehydratase: AA2016_1628.
2. GDP-4-dehydro-6-deoxy-D-mannose <=> GDP-L-fucose. GDP-L-fucose + NADP+ <=> GDP-4-dehydro-6-deoxy-D-mannose + NADPH + H+ (R05692, EC 1.1.1.271). Catalysed by GDP-L-fucose synthase: AA2016_1627.

[UDP-GlcA/GalA biosynthesis, UDP-Glc => UDP-GlcA => UDP-GalA (module M00999, complete in this genome)]
1. UDP-glucose <=> UDP-glucuronate. UDP-glucose + H2O + 2 NAD+ <=> UDP-glucuronate + 2 NADH + 2 H+ (R00286, EC 1.1.1.22). Catalysed by UDPglucose 6-dehydrogenase: AA2016_0823, AA2016_1051.
2. UDP-glucuronate <=> UDP-D-galacturonate (R01385, EC 5.1.3.6). Catalysed by UDP-glucuronate 4-epimerase: AA2016_4766.

[Reductive citrate cycle (Arnon-Buchanan cycle) (module M00173, partly present)]
1. Acetyl-CoA <=> Pyruvate. Reaction R01196 (AA2016_5897, AA2016_5896), as in the alternative to steps 1-3 of module M00307.
2. Pyruvate <=> Phosphoenolpyruvate. Reaction R00206 (AA2016_4773), as in step 2 of module M00169.
3. Phosphoenolpyruvate <=> Oxaloacetate. Orthophosphate + Oxaloacetate <=> H2O + Phosphoenolpyruvate + CO2 (R00345, EC 4.1.1.31). Catalysed by phosphoenolpyruvate carboxylase: AA2016_5813.
  Alternative to steps 2-3: Pyruvate <=> Oxaloacetate. ATP + Pyruvate + HCO3- <=> ADP + Orthophosphate + Oxaloacetate (R00344, EC 6.4.1.1). Catalysed by pyruvate carboxylase: AA2016_1335.
4. Oxaloacetate <=> (S)-Malate. Reaction R00342 (AA2016_0967), as in step 10 of module M00009.
5. (S)-Malate <=> Fumarate. Reaction R01082 (AA2016_4224), as in step 9 of module M00009.
6. Fumarate <=> Succinate. Reaction R02164 (AA2016_1003, AA2016_1006, AA2016_1001, AA2016_1002), as in step 8 of module M00009.
7. Succinate <=> Succinyl-CoA. Reaction R00405 (AA2016_0969, AA2016_0968), as in step 7 of module M00009.
8. Succinyl-CoA <=> 2-Oxoglutarate. Reaction R01197 (AA2016_5897, AA2016_5896, AA2016_5898, AA2016_5899), as in the alternative to steps 4-5 of module M00009.
9. 2-Oxoglutarate <=> Isocitrate. Reaction R00267 (AA2016_3925), as in step 3 of module M00009.
10. Isocitrate <=> cis-Aconitate. Reaction R01900 (AA2016_0965), as in step 2 of module M00009.
11. cis-Aconitate <=> Citrate. Reaction R01325 (AA2016_0965), as in step 2 of module M00009.
12. Citrate <=> (3S)-Citryl-CoA. Reaction R01322. No gene is listed for this step.
13. (3S)-Citryl-CoA <=> Oxaloacetate + Acetyl-CoA. Reaction R00354. No gene is listed for this step.

[Reductive pentose phosphate cycle (Calvin cycle) (module M00165, partly present)]
1. CO2 + D-Ribulose 1,5-bisphosphate <=> 3-Phospho-D-glycerate. Reaction R00024. No gene is listed for this step.
2. 3-Phospho-D-glycerate <=> 3-Phospho-D-glyceroyl phosphate. Reaction R01512 (AA2016_1548), as in step 7 of module M00001.
3. 3-Phospho-D-glyceroyl phosphate <=> D-Glyceraldehyde 3-phosphate. Reaction R01061 (AA2016_1552), as in step 6 of module M00001.
4. D-Glyceraldehyde 3-phosphate <=> Glycerone phosphate. Reaction R01015 (AA2016_3800), as in step 5 of module M00001.
5. D-Glyceraldehyde 3-phosphate + Glycerone phosphate <=> D-Fructose 1,6-bisphosphate. Reaction R01068 (AA2016_1546), as in step 4 of module M00001.
6. D-Fructose 1,6-bisphosphate <=> D-Fructose 6-phosphate. Reaction R00762 (AA2016_3393), as in step 8 of module M00003.
7. D-Fructose 6-phosphate + D-Glyceraldehyde 3-phosphate <=> D-Erythrose 4-phosphate + D-Xylulose 5-phosphate. Reaction R01067 (AA2016_1553, AA2016_6521, AA2016_6522), as in step 8 of module M00004.
8. D-Erythrose 4-phosphate + Glycerone phosphate <=> Sedoheptulose 1,7-bisphosphate. Sedoheptulose 1,7-bisphosphate <=> Glycerone phosphate + D-Erythrose 4-phosphate (R01829, EC 4.1.2.13). Catalysed by fructose-bisphosphate aldolase, class I: AA2016_1546.
9. From the product of step 7: D-Erythrose 4-phosphate + D-Fructose 6-phosphate <=> Sedoheptulose 7-phosphate + D-Glyceraldehyde 3-phosphate. Reaction R08575 (AA2016_1276), as in step 7 of module M00004.
10. From the product of step 8: Sedoheptulose 1,7-bisphosphate <=> Sedoheptulose 7-phosphate. Sedoheptulose 1,7-bisphosphate + H2O <=> Sedoheptulose 7-phosphate + Orthophosphate (R01845, EC 3.1.3.11, 3.1.3.37). Catalysed by fructose-1,6-bisphosphatase II / sedoheptulose-1,7-bisphosphatase: AA2016_3393.
11. Sedoheptulose 7-phosphate + D-Glyceraldehyde 3-phosphate <=> D-Ribose 5-phosphate + D-Xylulose 5-phosphate. Reaction R01641 (AA2016_1553, AA2016_6521, AA2016_6522), as in step 6 of module M00004.
12. D-Ribose 5-phosphate <=> D-Ribulose 5-phosphate. Reaction R01056 (AA2016_3144), as in step 5 of module M00004.
13. From the product of step 11: D-Xylulose 5-phosphate <=> D-Ribulose 5-phosphate. Reaction R01529 (AA2016_0485), as in step 4 of module M00004.
14. D-Ribulose 5-phosphate <=> D-Ribulose 1,5-bisphosphate. Reaction R01523. No gene is listed for this step.

[Cobalamin biosynthesis, anaerobic, uroporphyrinogen III => sirohydrochlorin => cobyrinate a,c-diamide (module M00924, partly present)]
1. Uroporphyrinogen III <=> Precorrin 2. Reaction R03194 (AA2016_0271, AA2016_6235, AA2016_2913), as in step 1 of module M00925.
2. Precorrin 2 <=> Sirohydrochlorin. Precorrin 2 + NAD+ <=> Sirohydrochlorin + NADH + H+ (R03947, EC 1.3.1.76). Catalysed by uroporphyrin-III C-methyltransferase / precorrin-2 dehydrogenase / sirohydrochlorin ferrochelatase: AA2016_0271, AA2016_6235.
3. Sirohydrochlorin <=> Cobalt-sirohydrochlorin. Reaction R05807. No gene is listed for this step.
4. Cobalt-sirohydrochlorin <=> Cobalt-factor III. Cobalt-sirohydrochlorin + S-Adenosyl-L-methionine <=> Cobalt-factor III + S-Adenosyl-L-homocysteine (R05808, EC 2.1.1.151). Catalysed by precorrin-2/cobalt-factor-2 C20-methyltransferase: AA2016_2920.
5. Cobalt-factor III <=> Cobalt-precorrin 4. S-Adenosyl-L-methionine + Cobalt-factor III + Reduced acceptor <=> S-Adenosyl-L-homocysteine + Cobalt-precorrin 4 + Acceptor (R11580, EC 2.1.1.272). Catalysed by precorrin-3B C17-methyltransferase / cobalt-factor III methyltransferase: AA2016_2919.
6. Cobalt-precorrin 4 <=> Cobalt-precorrin 5A. Cobalt-precorrin 4 + S-Adenosyl-L-methionine <=> Cobalt-precorrin 5A + S-Adenosyl-L-homocysteine (R05810, EC 2.1.1.271). Catalysed by precorrin-4/cobalt-precorrin-4 C11-methyltransferase: AA2016_2915.
7. Cobalt-precorrin 5A <=> Cobalt-precorrin 5B. Cobalt-precorrin 5A + H2O <=> Cobalt-precorrin 5B + Acetaldehyde (R07772, EC 3.7.1.12). Catalysed by cobalt-precorrin 5A hydrolase: AA2016_2916.
8. Cobalt-precorrin 5B <=> Cobalt-precorrin 6. Cobalt-precorrin 5B + S-Adenosyl-L-methionine <=> Cobalt-precorrin 6 + S-Adenosyl-L-homocysteine (R07773, EC 2.1.1.195). Catalysed by cobalt-precorrin-5B (C1)-methyltransferase: AA2016_2914.
9. Cobalt-precorrin 6 <=> Cobalt-dihydro-precorrin 6. Cobalt-precorrin 6 + NADH + H+ <=> Cobalt-dihydro-precorrin 6 + NAD+ (R05812, EC 1.3.1.106). Catalysed by precorrin-6A/cobalt-precorrin-6A reductase: AA2016_2918.
10. Cobalt-dihydro-precorrin 6 <=> Cobalt-precorrin 7. Cobalt-dihydro-precorrin 6 + S-Adenosyl-L-methionine <=> Cobalt-precorrin 7 + S-Adenosyl-L-homocysteine + CO2 (R07774, EC 2.1.1.196). Catalysed by precorrin-6B C5,15-methyltransferase / cobalt-precorrin-6B C5,C15-methyltransferase: AA2016_2917.
11. Cobalt-precorrin 7 <=> Cobalt-precorrin 8. Cobalt-precorrin 7 + S-Adenosyl-L-methionine <=> Cobalt-precorrin 8 + S-Adenosyl-L-homocysteine (R07775, EC 2.1.1.289). Catalysed by precorrin-6B C5,15-methyltransferase / cobalt-precorrin-6B C5,C15-methyltransferase: AA2016_2917.
12. Cobalt-precorrin 8 <=> Cobyrinate (R05814, EC 5.4.99.60). Catalysed by precorrin-8X/cobalt-precorrin-8 methylmutase: AA2016_2921.
13. Cobyrinate <=> Cob(II)yrinate a,c diamide. Cobyrinate + 2 L-Glutamine + 2 ATP + 2 H2O <=> Cob(II)yrinate a,c diamide + 2 L-Glutamate + 2 ADP + 2 Orthophosphate (R05815, EC 6.3.5.11). Catalysed by cobyrinic acid a,c-diamide synthase: AA2016_2912.

[Tetrahydrofolate biosynthesis, GTP => THF (module M00126, partly present)]
1. GTP <=> Formamidopyrimidine nucleoside triphosphate. GTP + H2O <=> Formamidopyrimidine nucleoside triphosphate (R00428, EC 3.5.4.16). Catalysed by GTP cyclohydrolase IA: AA2016_3397.
2. Formamidopyrimidine nucleoside triphosphate <=> 2,5-Diaminopyrimidine nucleoside triphosphate. Formamidopyrimidine nucleoside triphosphate + H2O <=> 2,5-Diaminopyrimidine nucleoside triphosphate + Formate (R05046, EC 3.5.4.16). Catalysed by GTP cyclohydrolase IA: AA2016_3397.
3. 2,5-Diaminopyrimidine nucleoside triphosphate <=> 2,5-Diamino-6-(5'-triphosphoryl-3',4'-trihydroxy-2'-oxopentyl)-amino-4-oxopyrimidine (R05048, EC 3.5.4.16). Catalysed by GTP cyclohydrolase IA: AA2016_3397.
4. 2,5-Diamino-6-(5'-triphosphoryl-3',4'-trihydroxy-2'-oxopentyl)-amino-4-oxopyrimidine <=> 7,8-Dihydroneopterin 3'-triphosphate. 7,8-Dihydroneopterin 3'-triphosphate + H2O <=> 2,5-Diamino-6-(5'-triphosphoryl-3',4'-trihydroxy-2'-oxopentyl)-amino-4-oxopyrimidine (R04639, EC 3.5.4.16). Catalysed by GTP cyclohydrolase IA: AA2016_3397.
5. 7,8-Dihydroneopterin 3'-triphosphate <=> Dihydroneopterin phosphate. Reaction R04638. No gene is listed for this step.
6. Dihydroneopterin phosphate <=> 7,8-Dihydroneopterin. Reaction R04621. No gene is listed for this step.
7. 7,8-Dihydroneopterin <=> 6-(Hydroxymethyl)-7,8-dihydropterin. 7,8-Dihydroneopterin <=> Glycolaldehyde + 6-(Hydroxymethyl)-7,8-dihydropterin (R03504, EC 4.1.2.25). Catalysed by 7,8-dihydroneopterin aldolase/epimerase/oxygenase: AA2016_3868.
8. 6-(Hydroxymethyl)-7,8-dihydropterin <=> 6-Hydroxymethyl-7,8-dihydropterin diphosphate. ATP + 6-(Hydroxymethyl)-7,8-dihydropterin <=> AMP + 6-Hydroxymethyl-7,8-dihydropterin diphosphate (R03503, EC 2.7.6.3). Catalysed by 2-amino-4-hydroxy-6-hydroxymethyldihydropteridine diphosphokinase: AA2016_3867.
9. From the product of step 7: 6-(Hydroxymethyl)-7,8-dihydropterin <=> Dihydropteroate. 6-(Hydroxymethyl)-7,8-dihydropterin + 4-Aminobenzoate <=> Dihydropteroate + H2O (R03066, EC 2.5.1.15). Catalysed by dihydropteroate synthase: AA2016_3869.
10. From the product of step 8: 6-Hydroxymethyl-7,8-dihydropterin diphosphate <=> Dihydropteroate. 6-Hydroxymethyl-7,8-dihydropterin diphosphate + 4-Aminobenzoate <=> Diphosphate + Dihydropteroate (R03067, EC 2.5.1.15). Catalysed by dihydropteroate synthase: AA2016_3869.
11. Dihydropteroate <=> Dihydrofolate. ATP + Dihydropteroate + L-Glutamate <=> ADP + Orthophosphate + Dihydrofolate (R02237, EC 6.3.2.12, 6.3.2.17). Catalysed by dihydrofolate synthase / folylpolyglutamate synthase: AA2016_0756.
12. Dihydrofolate <=> Tetrahydrofolate. Tetrahydrofolate + NAD+ <=> Dihydrofolate + NADH + H+ (R00936, EC 1.5.1.3). Catalysed by dihydrofolate reductase: AA2016_2855. Alternatively: Tetrahydrofolate + NADP+ <=> Dihydrofolate + NADPH + H+ (R00939, EC 1.5.1.3). Catalysed by dihydrofolate reductase: AA2016_2855.

[Heme biosynthesis, plants and bacteria, glutamate => heme (module M00121, partly present)]
1. L-Glutamate <=> L-Glutamyl-tRNA(Glu). tRNA(Glu) + L-Glutamate + ATP <=> L-Glutamyl-tRNA(Glu) + Diphosphate + AMP (R05578, EC 6.1.1.17). Catalysed by glutamyl-tRNA synthetase: AA2016_3808, AA2016_3885.
2. L-Glutamyl-tRNA(Glu) <=> (S)-4-Amino-5-oxopentanoate. Reaction R04109. No gene is listed for this step.
3. (S)-4-Amino-5-oxopentanoate <=> 5-Aminolevulinate. 5-Aminolevulinate <=> (S)-4-Amino-5-oxopentanoate (R02272, EC 5.4.3.8). Catalysed by glutamate-1-semialdehyde 2,1-aminomutase: AA2016_1909, AA2016_6574.
4. 5-Aminolevulinate <=> Porphobilinogen. 2 5-Aminolevulinate <=> Porphobilinogen + 2 H2O (R00036, EC 4.2.1.24). Catalysed by porphobilinogen synthase: AA2016_4064.
5. Porphobilinogen <=> Hydroxymethylbilane. 4 Porphobilinogen + H2O <=> Hydroxymethylbilane + 4 Ammonia (R00084, EC 2.5.1.61). Catalysed by hydroxymethylbilane synthase: AA2016_1034.
6. Hydroxymethylbilane <=> Uroporphyrinogen III. Hydroxymethylbilane <=> Uroporphyrinogen III + H2O (R03165, EC 4.2.1.75). Catalysed by uroporphyrinogen-III synthase: AA2016_1035.
7. Uroporphyrinogen III <=> Coproporphyrinogen III. Uroporphyrinogen III <=> Coproporphyrinogen III + 4 CO2 (R03197, EC 4.1.1.37). Catalysed by uroporphyrinogen decarboxylase: AA2016_0802.
8. Coproporphyrinogen III <=> Protoporphyrinogen IX. Coproporphyrinogen III + Oxygen <=> Protoporphyrinogen IX + 2 CO2 + 2 H2O (R03220, EC 1.3.3.3). Catalysed by coproporphyrinogen III oxidase: AA2016_2395. Alternatively: Coproporphyrinogen III + 2 S-Adenosyl-L-methionine <=> Protoporphyrinogen IX + 2 CO2 + 2 L-Methionine + 2 5'-Deoxyadenosine (R06895, EC 1.3.98.3). Catalysed by oxygen-independent coproporphyrinogen III oxidase: AA2016_0822, AA2016_5060.
9. Protoporphyrinogen IX <=> Protoporphyrin. Protoporphyrinogen IX + 3 Acceptor <=> Protoporphyrin + 3 Reduced acceptor (R12605, EC 1.3.99.-). Catalysed by protoporphyrinogen IX oxidase: AA2016_0803, AA2016_0993.
10. Protoporphyrin <=> Heme. Protoporphyrin + Fe2+ <=> Heme + 2 H+ (R00310, EC 4.98.1.1). Catalysed by protoporphyrin/coproporphyrin ferrochelatase: AA2016_2030.

[Formaldehyde assimilation, serine pathway (module M00346, partly present)]
1. Glycine <=> L-Serine. Reaction R00945 (AA2016_2628, AA2016_4058, AA2016_5814), as in step 4 of module M00975.
2. L-Serine <=> Hydroxypyruvate. L-Serine + Glyoxylate <=> Hydroxypyruvate + Glycine (R00588, EC 2.6.1.45). Catalysed by alanine-glyoxylate transaminase / serine-glyoxylate transaminase / serine-pyruvate transaminase: AA2016_5785, AA2016_6015, AA2016_6436.
3. Hydroxypyruvate <=> D-Glycerate. D-Glycerate + NAD+ <=> Hydroxypyruvate + NADH + H+ (R01388, EC 1.1.1.26, 1.1.1.81). Catalysed by glyoxylate reductase: AA2016_0008; glyoxylate/hydroxypyruvate reductase: AA2016_1150, AA2016_5485, AA2016_6193.
4. D-Glycerate <=> 2-Phospho-D-glycerate. D-Glycerate + ATP <=> 2-Phospho-D-glycerate + ADP (R08572, EC 2.7.1.165). Catalysed by glycerate 2-kinase: AA2016_1905, AA2016_5790.
5. 2-Phospho-D-glycerate <=> Phosphoenolpyruvate. Reaction R00658 (AA2016_3791), as in step 9 of module M00001.
6. Phosphoenolpyruvate <=> Oxaloacetate. Reaction R00345 (AA2016_5813), as in step 3 of module M00173.
7. Oxaloacetate <=> (S)-Malate. Reaction R00342 (AA2016_0967), as in step 10 of module M00009.
8. (S)-Malate <=> L-Malyl-CoA. ATP + (S)-Malate + CoA <=> ADP + Orthophosphate + L-Malyl-CoA (R01256, EC 6.2.1.9). Catalysed by malate-CoA ligase subunit alpha: AA2016_5788; malate-CoA ligase subunit beta: AA2016_5787.
9. L-Malyl-CoA <=> Glyoxylate. Reaction R00473 (AA2016_5786), as in step 5 of module M00012.
10. Glyoxylate <=> Glycine. Reaction R00588 (AA2016_5785, AA2016_6015, AA2016_6436), as in step 2 of module M00346.

[KDO2-lipid A biosynthesis, Raetz pathway, LpxL-LpxM type (module M00060, partly present)]
1. UDP-N-acetyl-alpha-D-glucosamine <=> UDP-3-O-(3-hydroxytetradecanoyl)-N-acetylglucosamine. (3R)-3-Hydroxytetradecanoyl-[acyl-carrier protein] + UDP-N-acetyl-alpha-D-glucosamine <=> Acyl-carrier protein + UDP-3-O-(3-hydroxytetradecanoyl)-N-acetylglucosamine (R04567, EC 2.3.1.129). Catalysed by UDP-N-acetylglucosamine acyltransferase: AA2016_3812.
2. UDP-3-O-(3-hydroxytetradecanoyl)-N-acetylglucosamine <=> UDP-3-O-(3-hydroxytetradecanoyl)-D-glucosamine. UDP-3-O-(3-hydroxytetradecanoyl)-N-acetylglucosamine + H2O <=> UDP-3-O-(3-hydroxytetradecanoyl)-D-glucosamine + Acetate (R04587, EC 3.5.1.108). Catalysed by UDP-3-O-[3-hydroxymyristoyl] N-acetylglucosamine deacetylase: AA2016_2815.
3. UDP-3-O-(3-hydroxytetradecanoyl)-D-glucosamine <=> UDP-2,3-bis(3-hydroxytetradecanoyl)glucosamine. UDP-3-O-(3-hydroxytetradecanoyl)-D-glucosamine + (3R)-3-Hydroxytetradecanoyl-[acyl-carrier protein] <=> UDP-2,3-bis(3-hydroxytetradecanoyl)glucosamine + Acyl-carrier protein (R04550, EC 2.3.1.191). Catalysed by UDP-3-O-[3-hydroxymyristoyl] glucosamine N-acyltransferase: AA2016_3814.
4. UDP-2,3-bis(3-hydroxytetradecanoyl)glucosamine <=> Lipid X. UDP-2,3-bis(3-hydroxytetradecanoyl)glucosamine + H2O <=> UMP + Lipid X (R04549, EC 3.6.1.54). Catalysed by UDP-2,3-diacylglucosamine hydrolase: AA2016_3811.
5. UDP-2,3-bis(3-hydroxytetradecanoyl)glucosamine + Lipid X <=> Lipid A disaccharide. UDP-2,3-bis(3-hydroxytetradecanoyl)glucosamine + Lipid X <=> UDP + Lipid A disaccharide (R04606, EC 2.4.1.182). Catalysed by lipid-A-disaccharide synthase: AA2016_3810.
6. Lipid A disaccharide <=> 2,3,2'3'-Tetrakis(3-hydroxytetradecanoyl)-D-glucosaminyl-1,6-beta-D-glucosamine 1,4'-bisphosphate. ATP + Lipid A disaccharide <=> ADP + 2,3,2'3'-Tetrakis(3-hydroxytetradecanoyl)-D-glucosaminyl-1,6-beta-D-glucosamine 1,4'-bisphosphate (R04657, EC 2.7.1.130). Catalysed by tetraacyldisaccharide 4'-kinase: AA2016_4192.
7. 2,3,2'3'-Tetrakis(3-hydroxytetradecanoyl)-D-glucosaminyl-1,6-beta-D-glucosamine 1,4'-bisphosphate <=> 3-Deoxy-D-manno-octulosonyl-lipid IV(A). 2,3,2'3'-Tetrakis(3-hydroxytetradecanoyl)-D-glucosaminyl-1,6-beta-D-glucosamine 1,4'-bisphosphate + CMP-3-deoxy-D-manno-octulosonate <=> 3-Deoxy-D-manno-octulosonyl-lipid IV(A) + CMP (R04658, EC 2.4.99.12). Catalysed by 3-deoxy-D-manno-octulosonic-acid transferase: AA2016_4193.
8. 3-Deoxy-D-manno-octulosonyl-lipid IV(A) <=> KDO2-lipid IVA. 3-Deoxy-D-manno-octulosonyl-lipid IV(A) + CMP-3-deoxy-D-manno-octulosonate <=> KDO2-lipid IVA + CMP (R05074, EC 2.4.99.13). Catalysed by 3-deoxy-D-manno-octulosonic-acid transferase: AA2016_4193.
9. KDO2-lipid IVA <=> Lauroyl-KDO2-lipid IV(A). Dodecanoyl-[acyl-carrier protein] + KDO2-lipid IVA <=> Lauroyl-KDO2-lipid IV(A) + Acyl-carrier protein (R05146, EC 2.3.1.241). Catalysed by Kdo2-lipid IVA lauroyltransferase/acyltransferase: AA2016_3067.
10. Lauroyl-KDO2-lipid IV(A) <=> KDO2-lipid A. Reaction R05075. No gene is listed for this step.

[Cobalamin biosynthesis, cobyrinate a,c-diamide => cobalamin (module M00122, partly present)]
1. Cob(II)yrinate a,c diamide <=> Adenosyl cobyrinate a,c diamide. 2 ATP + 2 Cob(II)yrinate a,c diamide + [Reduced NADPH---hemoprotein reductase] <=> 2 Triphosphate + 2 Adenosyl cobyrinate a,c diamide + [Oxidized NADPH---hemoprotein reductase] (R12184, EC 2.5.1.17). Catalysed by cob(I)alamin adenosyltransferase: AA2016_1763; cob(I)alamin adenosyltransferase: AA2016_2965.
2. Adenosyl cobyrinate a,c diamide <=> Adenosyl cobyrinate hexaamide. Adenosyl cobyrinate a,c diamide + 4 L-Glutamine + 4 ATP + 4 H2O <=> Adenosyl cobyrinate hexaamide + 4 L-Glutamate + 4 Orthophosphate + 4 ADP (R05225, EC 6.3.5.10). Catalysed by adenosylcobyric acid synthase: AA2016_3050.
3. Adenosyl cobyrinate hexaamide <=> Adenosyl cobinamide. ATP + Adenosyl cobyrinate hexaamide + (R)-1-Aminopropan-2-ol <=> ADP + Orthophosphate + Adenosyl cobinamide (R07302, EC 6.3.1.10). Catalysed by cobalamin biosynthesis protein CobC: AA2016_2967; adenosylcobinamide-phosphate synthase: AA2016_2966.
4. Adenosyl cobinamide <=> Adenosyl cobinamide phosphate. Adenosyl cobinamide + ATP <=> Adenosyl cobinamide phosphate + ADP (R05221, EC 2.7.1.156). Catalysed by adenosylcobinamide kinase / adenosylcobinamide-phosphate guanylyltransferase: AA2016_2964. Alternatively: Adenosyl cobinamide + GTP <=> Adenosyl cobinamide phosphate + GDP (R06558, EC 2.7.1.156). Catalysed by adenosylcobinamide kinase / adenosylcobinamide-phosphate guanylyltransferase: AA2016_2964.
  Alternative to steps 3-4: Adenosyl cobyrinate hexaamide <=> Adenosyl cobinamide phosphate. Adenosyl cobyrinate hexaamide + D-1-Aminopropan-2-ol O-phosphate + ATP <=> Adenosyl cobinamide phosphate + ADP + Orthophosphate (R06529, EC 6.3.1.10). Catalysed by cobalamin biosynthesis protein CobC: AA2016_2967; adenosylcobinamide-phosphate synthase: AA2016_2966.
5. Adenosyl cobinamide phosphate <=> Adenosine-GDP-cobinamide. Adenosyl cobinamide phosphate + GTP <=> Adenosine-GDP-cobinamide + Diphosphate (R05222, EC 2.7.7.62). Catalysed by adenosylcobinamide kinase / adenosylcobinamide-phosphate guanylyltransferase: AA2016_2964.
6. New starting compound: Dimethylbenzimidazole <=> N1-(5-Phospho-alpha-D-ribosyl)-5,6-dimethylbenzimidazole. Nicotinate D-ribonucleotide + Dimethylbenzimidazole <=> Nicotinate + N1-(5-Phospho-alpha-D-ribosyl)-5,6-dimethylbenzimidazole + H+ (R04148, EC 2.4.2.21). Catalysed by nicotinate-nucleotide--dimethylbenzimidazole phosphoribosyltransferase: AA2016_2910, AA2016_3115.
7. N1-(5-Phospho-alpha-D-ribosyl)-5,6-dimethylbenzimidazole <=> alpha-Ribazole. Reaction R04594. No gene is listed for this step.
8. Adenosine-GDP-cobinamide + alpha-Ribazole <=> Cobamide coenzyme. Cobamide coenzyme + GMP <=> Adenosine-GDP-cobinamide + alpha-Ribazole (R05223, EC 2.7.8.26). Catalysed by adenosylcobinamide-GDP ribazoletransferase: AA2016_2911.

[Photorespiration (module M00532, partly present)]
1. D-Ribulose 1,5-bisphosphate <=> 2-Phosphoglycolate + 3-Phospho-D-glycerate. Reaction R03140. No gene is listed for this step.
2. 2-Phosphoglycolate <=> Glycolate. 2-Phosphoglycolate + H2O <=> Glycolate + Orthophosphate (R01334, EC 3.1.3.18). Catalysed by phosphoglycolate phosphatase: AA2016_3143, AA2016_3766, AA2016_5384.
3. Glycolate + Oxygen <=> Glyoxylate + Hydrogen peroxide (R00475, EC 1.1.3.15). Catalysed by glycolate dehydrogenase FAD-linked subunit: AA2016_5153; glycolate dehydrogenase FAD-binding subunit: AA2016_5150; glycolate dehydrogenase iron-sulfur subunit: AA2016_5148.
4. Hydrogen peroxide => Oxygen. 2 Hydrogen peroxide <=> Oxygen + 2 H2O (R00009, EC 1.11.1.6). Catalysed by catalase: AA2016_4410, AA2016_6335.
5. From the product of step 3: Glyoxylate + L-Glutamate <=> 2-Oxoglutarate + Glycine. Glycine + 2-Oxoglutarate <=> Glyoxylate + L-Glutamate (R00372, EC 2.6.1.44, 2.6.1.-). Catalysed by alanine-glyoxylate transaminase / serine-glyoxylate transaminase / serine-pyruvate transaminase: AA2016_5785, AA2016_6015, AA2016_6436; 2-aminoadipate transaminase: AA2016_4907.
  Alternative to step 5: Glyoxylate <=> Glycine. L-Alanine + Glyoxylate <=> Pyruvate + Glycine (R00369, EC 2.6.1.44, 2.6.1.-). Catalysed by alanine-glyoxylate transaminase / serine-glyoxylate transaminase / serine-pyruvate transaminase: AA2016_5785, AA2016_6015, AA2016_6436; 2-aminoadipate transaminase: AA2016_4907.
6. Glycine <=> L-Serine. Reaction R00945 (AA2016_2628, AA2016_4058, AA2016_5814), as in step 4 of module M00975.
7. L-Serine + Glyoxylate <=> Hydroxypyruvate + Glycine. Reaction R00588 (AA2016_5785, AA2016_6015, AA2016_6436), as in step 2 of module M00346.
8. Hydroxypyruvate <=> D-Glycerate. Reaction R01388 (AA2016_0008, AA2016_1150, AA2016_5485, AA2016_6193), as in step 3 of module M00346. Alternatively: D-Glycerate + NADP+ <=> Hydroxypyruvate + NADPH + H+ (R01392, EC 1.1.1.79, 1.1.1.81). Catalysed by glyoxylate/hydroxypyruvate reductase: AA2016_1150, AA2016_5485, AA2016_6193.
9. D-Glycerate <=> 3-Phospho-D-glycerate. Reaction R01514. No gene is listed for this step.
10. From the product of step 7: Glycine <=> Ammonia. Reaction R01221 (AA2016_2624, AA2016_3413, AA2016_0977, AA2016_1692, AA2016_2627, AA2016_3784, AA2016_6105, AA2016_1832, AA2016_2626, AA2016_3415, AA2016_4084, AA2016_4101, AA2016_5253, AA2016_5261, AA2016_5992, AA2016_2625, AA2016_3414), as in step 4 of module M00621.

[Riboflavin biosynthesis, plants and bacteria, GTP => riboflavin/FMN/FAD (module M00125, partly present)]
1. GTP <=> 2,5-Diamino-6-(5-phospho-D-ribosylamino)pyrimidin-4(3H)-one. GTP + 4 H2O <=> Formate + 2,5-Diamino-6-(5-phospho-D-ribosylamino)pyrimidin-4(3H)-one + 2 Orthophosphate (R00425, EC 3.5.4.25). Catalysed by 3,4-dihydroxy 2-butanone 4-phosphate synthase / GTP cyclohydrolase II: AA2016_4856.
2. 2,5-Diamino-6-(5-phospho-D-ribosylamino)pyrimidin-4(3H)-one <=> 5-Amino-6-(5'-phosphoribosylamino)uracil. 2,5-Diamino-6-(5-phospho-D-ribosylamino)pyrimidin-4(3H)-one + H2O <=> 5-Amino-6-(5'-phosphoribosylamino)uracil + Ammonia (R03459, EC 3.5.4.26). Catalysed by diaminohydroxyphosphoribosylaminopyrimidine deaminase / 5-amino-6-(5-phosphoribosylamino)uracil reductase: AA2016_4056.
3. 5-Amino-6-(5'-phosphoribosylamino)uracil <=> 5-Amino-6-(5'-phospho-D-ribitylamino)uracil. 5-Amino-6-(5'-phospho-D-ribitylamino)uracil + NADP+ <=> 5-Amino-6-(5'-phosphoribosylamino)uracil + NADPH + H+ (R03458, EC 1.1.1.193). Catalysed by diaminohydroxyphosphoribosylaminopyrimidine deaminase / 5-amino-6-(5-phosphoribosylamino)uracil reductase: AA2016_4056.
4. 5-Amino-6-(5'-phospho-D-ribitylamino)uracil <=> 5-Amino-6-(1-D-ribitylamino)uracil. Reaction R07280. No gene is listed for this step.
5. New starting compound: D-Ribulose 5-phosphate <=> L-3,4-Dihydroxybutan-2-one 4-phosphate. D-Ribulose 5-phosphate <=> L-3,4-Dihydroxybutan-2-one 4-phosphate + Formate (R07281, EC 4.1.99.12). Catalysed by 3,4-dihydroxy 2-butanone 4-phosphate synthase / GTP cyclohydrolase II: AA2016_4856.
6. 5-Amino-6-(1-D-ribitylamino)uracil + L-3,4-Dihydroxybutan-2-one 4-phosphate <=> 6,7-Dimethyl-8-(D-ribityl)lumazine. 5-Amino-6-(1-D-ribitylamino)uracil + L-3,4-Dihydroxybutan-2-one 4-phosphate <=> 6,7-Dimethyl-8-(D-ribityl)lumazine + 2 H2O + Orthophosphate (R04457, EC 2.5.1.78). Catalysed by 6,7-dimethyl-8-ribityllumazine synthase: AA2016_2357, AA2016_4054.
7. 6,7-Dimethyl-8-(D-ribityl)lumazine <=> Riboflavin. 2 6,7-Dimethyl-8-(D-ribityl)lumazine <=> Riboflavin + 5-Amino-6-(1-D-ribitylamino)uracil (R00066, EC 2.5.1.9). Catalysed by riboflavin synthase: AA2016_4055.
8. Riboflavin <=> FMN. ATP + Riboflavin <=> ADP + FMN (R00549, EC 2.7.1.26). Catalysed by riboflavin kinase / FMN adenylyltransferase: AA2016_4209.
9. FMN <=> FAD. ATP + FMN <=> Diphosphate + FAD (R00161, EC 2.7.7.2). Catalysed by riboflavin kinase / FMN adenylyltransferase: AA2016_4209.

[Leucine degradation, leucine => acetoacetate + acetyl-CoA (module M00036, partly present)]
1. L-Leucine <=> 4-Methyl-2-oxopentanoate. L-Leucine + 2-Oxoglutarate <=> 4-Methyl-2-oxopentanoate + L-Glutamate (R01090, EC 2.6.1.42). Catalysed by branched-chain amino acid aminotransferase: AA2016_2440, AA2016_4715.
2. 4-Methyl-2-oxopentanoate + Enzyme N6-(lipoyl)lysine => [Dihydrolipoyllysine-residue (2-methylpropanoyl)transferase] S-(3-methylbutanoyl)dihydrolipoyllysine. 4-Methyl-2-oxopentanoate + Thiamin diphosphate <=> 3-Methyl-1-hydroxybutyl-ThPP + CO2 (R07601, EC 1.2.4.4). Catalysed by 2-oxoisovalerate dehydrogenase E1 component subunit alpha: AA2016_1689; 2-oxoisovalerate dehydrogenase E1 component subunit beta: AA2016_1690. Then: 3-Methyl-1-hydroxybutyl-ThPP + Enzyme N6-(lipoyl)lysine <=> [Dihydrolipoyllysine-residue (2-methylpropanoyl)transferase] S-(3-methylbutanoyl)dihydrolipoyllysine + Thiamin diphosphate (R07602, EC 1.2.4.4). Catalysed by 2-oxoisovalerate dehydrogenase E1 component subunit alpha: AA2016_1689; 2-oxoisovalerate dehydrogenase E1 component subunit beta: AA2016_1690.
3. [Dihydrolipoyllysine-residue (2-methylpropanoyl)transferase] S-(3-methylbutanoyl)dihydrolipoyllysine <=> 3-Methylbutanoyl-CoA + Enzyme N6-(dihydrolipoyl)lysine. 3-Methylbutanoyl-CoA + Enzyme N6-(dihydrolipoyl)lysine <=> CoA + [Dihydrolipoyllysine-residue (2-methylpropanoyl)transferase] S-(3-methylbutanoyl)dihydrolipoyllysine (R04097, EC 2.3.1.168). Catalysed by 2-oxoisovalerate dehydrogenase E2 component (dihydrolipoyl transacylase): AA2016_1691.
4. Enzyme N6-(dihydrolipoyl)lysine <=> Enzyme N6-(lipoyl)lysine. Reaction R07618 (AA2016_0977, AA2016_1692, AA2016_2627, AA2016_3784, AA2016_6105), as in step 6 of module M00009.
